Starch and sucrose metabolism in Enterococcus faecium E2883
Subsystem of AGORA2 Enterococcus faecium E2883, a genome-scale metabolic model of Enterococcus faecium E2883, version 2.01. It holds 9 reactions and 10 genes.

reaction | equation | compartment | EC | gene rule | PMID
BGLA: 1,4-beta-D-Glucan glucohydrolase | cellobiose + H2O => 2 D-glucose | cytosol | 3.2.1.21 | OKK_RS07310 or OKK_RS07050 or OKK_RS15735 or OKK_RS09380 | -
MADGBG: beta-glucosidase (methyl-alpha-D-glucoside) | H2O + alpha-Methyl-D-glucoside <=> D-glucose + methanol | cytosol | 3.2.1.21 | OKK_RS09380 or OKK_RS15735 or OKK_RS07050 or OKK_RS07310 | -
MBDGBG: beta-glucosidase | H2O + beta-Methylglucoside <=> D-glucose + methanol | cytosol | 3.2.1.21 | OKK_RS15735 or OKK_RS09380 or OKK_RS07050 or OKK_RS07310 | -
MLTP4: Maltose phosphorylase | Maltose + phosphate <=> beta D-Glucose 1-phosphate + D-glucose | cytosol | 2.4.1.8 | (OKK_RS06145 or OKK_RS17970) and (OKK_RS17970 or OKK_RS06145) | -
TREGLUDR2: alpha,alpha-Trehalose:orthophosphate beta-D-glucosyltransferase | phosphate + Trehalose <=> beta D-Glucose 1-phosphate + D-glucose | cytosol | 2.4.1.64 | (OKK_RS17970 or OKK_RS06145) and (OKK_RS06145 or OKK_RS17970) | -
MALT: Alpha-Glucosidase | H2O + Maltose => 2 D-glucose | cytosol | 3.2.1.20 | OKK_RS11030 | -
MALT6PH: maltose-6-phosphate hydrolase | H2O + Maltose 6-phosphate => D-Glucose 6-phosphate + D-glucose | cytosol | 3.2.1.122 | OKK_RS09145 | -
MALTATr: maltose O-acetyltransferase | Acetyl-CoA + Maltose <=> Acetyl-maltose + CoA | cytosol | 2.3.1.79 | OKK_RS16780 | -
TRE6PH: trehalose-6-phosphate hydrolase | H2O + alpha,alpha-Trehalose 6-phosphate => D-Glucose 6-phosphate + D-glucose | cytosol | 3.2.1.93 | OKK_RS06340 | -

Genes: OKK_RS07310, OKK_RS07050, OKK_RS15735, OKK_RS09380, OKK_RS11030, OKK_RS09145, OKK_RS16780, OKK_RS06145, OKK_RS17970, OKK_RS06340